A KEGG organism pathway
Organism: Oncorhynchus keta (chum salmon) (Eukaryotes > Animals > Fishes > other Teleostei) (part 2 of 2)
Projected from a reference pathway through KEGG orthologs, so not all of it need apply to this organism.

Further reactions:
- 2-Oxoglutarate <=> Succinyl-CoA. 2-Oxoglutarate + CoA + NAD+ <=> Succinyl-CoA + CO2 + NADH + H+ (R08549, EC 1.2.1.105). Catalysed by 2-oxoglutarate dehydrogenase E1 component: 118377499, ogdha (118393599); dihydrolipoyl dehydrogenase: dldh, 118396470; 2-oxoglutarate dehydrogenase E2 component (dihydrolipoamide succinyltransferase): dlst (118362484), 118374099.
- L-Glutamate <=> 4-Aminobutanoate. L-Glutamate <=> 4-Aminobutanoate + CO2 (R00261, EC 4.1.1.15). Catalysed by glutamate decarboxylase: gad1a (118367082), gad2 (118372280), gad1b (118377271), gad3 (118382604), 118386033, 118395038.
- 4-Aminobutanoate <=> Succinate semialdehyde. 4-Aminobutanoate + 2-Oxoglutarate <=> Succinate semialdehyde + L-Glutamate (R01648, EC 2.6.1.19). Catalysed by 4-aminobutyrate aminotransferase / (S)-3-amino-2-methylpropionate transaminase: 118376388, abat (118383034).
- L-Glutamate <=> L-Glutamyl-tRNA(Glu). tRNA(Glu) + L-Glutamate + ATP <=> L-Glutamyl-tRNA(Glu) + Diphosphate + AMP (R05578, EC 6.1.1.17). Catalysed by glutamyl-tRNA synthetase: 118381910, 127921295; bifunctional glutamyl/prolyl-tRNA synthetase: eprs1 (118368555), 118402787.
- 5-Aminolevulinate <=> Porphobilinogen. 2 5-Aminolevulinate <=> Porphobilinogen + 2 H2O (R00036, EC 4.2.1.24). Catalysed by porphobilinogen synthase: 118385320, alad (118387516).
- Porphobilinogen <=> Hydroxymethylbilane. 4 Porphobilinogen + H2O <=> Hydroxymethylbilane + 4 Ammonia (R00084, EC 2.5.1.61). Catalysed by hydroxymethylbilane synthase: 118386197, hmbsa (118390609), 118397101.
- Hydroxymethylbilane <=> Uroporphyrinogen III. Hydroxymethylbilane <=> Uroporphyrinogen III + H2O (R03165, EC 4.2.1.75). Catalysed by uroporphyrinogen-III synthase: 118372629, 118382943.
- Isocitrate <=> 2-Oxoglutarate. Isocitrate + NAD+ <=> 2-Oxoglutarate + CO2 + NADH + H+ (R00709, EC 1.1.1.41). Catalysed by isocitrate dehydrogenase (NAD+): 118360130, 118360664, 118379992, idh3b (118389021), idh3a (127928977).
- 3-Phospho-D-glycerate <=> 3-Phosphonooxypyruvate. 3-Phospho-D-glycerate + NAD+ <=> 3-Phosphonooxypyruvate + NADH + H+ (R01513, EC 1.1.1.95). Catalysed by D-3-phosphoglycerate dehydrogenase / 2-oxoglutarate reductase: 118367089, phgdh (118386027).
- D-Ribose 5-phosphate <=> 5-Phospho-alpha-D-ribose 1-diphosphate. ATP + D-Ribose 5-phosphate <=> AMP + 5-Phospho-alpha-D-ribose 1-diphosphate (R01049, EC 2.7.6.1). Catalysed by ribose-phosphate pyrophosphokinase: 118363803, 118372293, 118376616, 118376820, 118390189, prps1a (118391250).
- L-Pipecolate <=> (S)-2,3,4,5-Tetrahydropyridine-2-carboxylate. L-Pipecolate + Oxygen <=> (S)-2,3,4,5-Tetrahydropyridine-2-carboxylate + Hydrogen peroxide (R02204, EC 1.5.3.7). Catalysed by sarcosine oxidase / L-pipecolate oxidase: pipox (118395853).
- L-2-Aminoadipate 6-semialdehyde <=> L-2-Aminoadipate. L-2-Aminoadipate 6-semialdehyde + NAD+ + H2O <=> L-2-Aminoadipate + NADH + H+ (R03102, EC 1.2.1.31). Catalysed by aldehyde dehydrogenase family 7 member A1: aldh7a1.
- L-2-Aminoadipate 6-semialdehyde <=> L-2-Aminoadipate. L-2-Aminoadipate 6-semialdehyde + NADP+ + H2O <=> L-2-Aminoadipate + NADPH + H+ (R03103, EC 1.2.1.31). Catalysed by aldehyde dehydrogenase family 7 member A1: aldh7a1.
- L-Serine <=> 5,10-Methylenetetrahydromethanopterin. L-Serine + 5,6,7,8-Tetrahydromethanopterin <=> 5,10-Methylenetetrahydromethanopterin + Glycine + H2O (R09099, EC 2.1.2.1). Catalysed by glycine hydroxymethyltransferase: shmt2, 127919016.
- 2-Phospho-D-glycerate <=> 3-Phospho-D-glycerate (R01518, EC 5.4.2.11). Catalysed by 2,3-bisphosphoglycerate-dependent phosphoglycerate mutase: 118376172, 118385350, 118387489, 118398688, 118402790; bisphosphoglycerate/phosphoglycerate mutase: 118371666, 118400884.
- alpha-D-Glucose 6-phosphate <=> beta-D-Fructose 6-phosphate (R02740, EC 5.3.1.9). Catalysed by glucose-6-phosphate isomerase: 118360722, 118381004, gpia.
- Homogentisate <=> 4-Maleylacetoacetate. Homogentisate + Oxygen <=> 4-Maleylacetoacetate (R02519, EC 1.13.11.5). Catalysed by homogentisate 1,2-dioxygenase: 118361169, 118376920.
- 4-Maleylacetoacetate <=> 4-Fumarylacetoacetate (R03181, EC 5.2.1.2). Catalysed by maleylacetoacetate isomerase: gstz1 (118362512).
- 3-Fumarylpyruvate <=> Fumarate + Pyruvate. 3-Fumarylpyruvate + H2O <=> Fumarate + Pyruvate (R01085, EC 3.7.1.5). Catalysed by acylpyruvate hydrolase: fahd1 (118372862).
- Gentisate aldehyde <=> 2,5-Dihydroxybenzoate. 2,5-Dihydroxybenzoate + Hydrogen peroxide <=> Gentisate aldehyde + Oxygen + H2O (R02657, EC 1.2.3.1). Catalysed by aldehyde oxidase: aox5 (118363697), aox6 (118370164).
- S-(Hydroxymethyl)glutathione <=> S-Formylglutathione. S-(Hydroxymethyl)glutathione + NAD+ <=> S-Formylglutathione + NADH + H+ (R06983, EC 1.1.1.284). Catalysed by S-(hydroxymethyl)glutathione dehydrogenase / alcohol dehydrogenase: 118362627, 118379376.
- S-Formylglutathione <=> Formate. S-Formylglutathione + H2O <=> Formate + Glutathione (R00527, EC 3.1.2.12). Catalysed by S-formylglutathione hydrolase: 118386291.
- 5-Methyltetrahydrofolate <=> 5,10-Methylenetetrahydrofolate. 5-Methyltetrahydrofolate + NADP+ <=> 5,10-Methylenetetrahydrofolate + NADPH + H+ (R01224, EC 1.5.1.53). Catalysed by methylenetetrahydrofolate reductase (NADPH): 118360209, 118361064.
- D-Gluconic acid <=> 6-Phospho-D-gluconate. ATP + D-Gluconic acid <=> ADP + 6-Phospho-D-gluconate (R01737, EC 2.7.1.12). Catalysed by gluconokinase: 118392874.
- Xanthine <=> Urate. Xanthine + NAD+ + H2O <=> Urate + NADH + H+ (R02103, EC 1.17.1.4). Catalysed by xanthine dehydrogenase/oxidase: xdh (118380403).
- Urate <=> 5-Hydroxyisourate. Urate + Oxygen + H2O <=> 5-Hydroxyisourate + Hydrogen peroxide (R02106, EC 1.7.3.3). Catalysed by urate oxidase: uox (118386772).
- 5-Hydroxyisourate <=> 5-Hydroxy-2-oxo-4-ureido-2,5-dihydro-1H-imidazole-5-carboxylate. 5-Hydroxyisourate + H2O <=> 5-Hydroxy-2-oxo-4-ureido-2,5-dihydro-1H-imidazole-5-carboxylate (R06601, EC 3.5.2.17). Catalysed by 5-hydroxyisourate hydrolase: 118359283, 118372437.
- (S)-Allantoin <=> Allantoate. (S)-Allantoin + H2O <=> Allantoate (R02425, EC 3.5.2.5). Catalysed by allantoinase: zgc:103559 (118377529).
- Allantoate <=> (S)-Ureidoglycolate + Urea. Allantoate + H2O <=> (S)-Ureidoglycolate + Urea (R02422, EC 3.5.3.4). Catalysed by allantoicase: allc (118397781).
- Ammonia <=> L-Glutamine. ATP + L-Glutamate + Ammonia <=> ADP + Orthophosphate + L-Glutamine (R00253, EC 6.3.1.2). Catalysed by glutamine synthetase: 118358982, glulb (118372990), 118387573, 118394734, 118402037.
- 1,3,7-Trimethyluric acid <=> 3,6,8-Trimethylallantoin. 1,3,7-Trimethyluric acid + Oxygen + 2 H2O <=> 3,6,8-Trimethylallantoin + CO2 + Hydrogen peroxide (R07981, EC 1.7.3.3). Catalysed by urate oxidase: uox.
- 3'-Phosphoadenylyl sulfate <=> Adenylyl sulfate. 3'-Phosphoadenylyl sulfate + H2O <=> Adenylyl sulfate + Orthophosphate (R00508, EC 3.1.3.7). Catalysed by 3'(2'), 5'-bisphosphate nucleotidase: bpnt1 (118398470); Golgi-resident PAP phosphatase: bpnt2 (118402214).
- Sulfite <=> Sulfate. Sulfite + Oxygen + H2O <=> Sulfate + Hydrogen peroxide (R00533, EC 1.8.3.1). Catalysed by sulfite oxidase: suox (118400370).
- Hydrogen sulfide <=> S-Sulfanylglutathione. Hydrogen sulfide + Glutathione + Quinone <=> S-Sulfanylglutathione + Hydroquinone (R11929, EC 1.8.5.8). Catalysed by eukaryotic sulfide quinone oxidoreductase: 118371254, 118396015.
- S-Sulfanylglutathione <=> Sulfite. S-Sulfanylglutathione + Oxygen + H2O <=> Glutathione + Sulfite (R08678, EC 1.13.11.18). Catalysed by sulfur dioxygenase: 118364330, 118367385.
- Methanethiol <=> Hydrogen sulfide. Methanethiol + Oxygen + H2O <=> Hydrogen sulfide + Formaldehyde + Hydrogen peroxide (R01851, EC 1.8.3.4). Catalysed by methanethiol oxidase: selenbp1 (118373322).
- Thiosulfate <=> Sulfite. Thiosulfate + Cyanide ion <=> Sulfite + Thiocyanate (R01931, EC 2.8.1.1). Catalysed by thiosulfate/3-mercaptopyruvate sulfurtransferase: 118374238, 118384376, 127929983.
- Carbamoyl phosphate <=> Ammonia + CO2. 2 ATP + Ammonia + CO2 + H2O <=> 2 ADP + Orthophosphate + Carbamoyl phosphate (R00149, EC 6.3.4.16). Catalysed by carbamoyl-phosphate synthase (ammonia): cps1 (118366886).
- D-Glucose 1-phosphate <=> UDP-glucose. UTP + D-Glucose 1-phosphate <=> Diphosphate + UDP-glucose (R00289, EC 2.7.7.9). Catalysed by UTP--glucose-1-phosphate uridylyltransferase: 118365003, 118389169, 127923344.
- UDP-glucose <=> UDP-glucuronate. UDP-glucose + H2O + 2 NAD+ <=> UDP-glucuronate + 2 NADH + 2 H+ (R00286, EC 1.1.1.22). Catalysed by UDPglucose 6-dehydrogenase: 118385010, 118390478, ugdh (127924723).
- O-Phospho-L-serine <=> L-Serine. O-Phospho-L-serine + H2O <=> L-Serine + Orthophosphate (R00582, EC 3.1.3.3). Catalysed by phosphoserine phosphatase: 118368565, 118397405.
- Ethanol <=> Acetaldehyde. Ethanol + NADP+ <=> Acetaldehyde + NADPH + H+ (R00746, EC 1.1.1.2). Catalysed by alcohol dehydrogenase (NADP+): 118358836, akr1a1a (118377434), 118393571.
- Ethanol <=> Acetaldehyde. Ethanol + NAD+ <=> Acetaldehyde + NADH + H+ (R00754, EC 1.1.1.1). Catalysed by S-(hydroxymethyl)glutathione dehydrogenase / alcohol dehydrogenase: 118362627, 118379376.
- D-Fructose <=> D-Fructose 1-phosphate. ATP + D-Fructose <=> ADP + D-Fructose 1-phosphate (R00866, EC 2.7.1.3). Catalysed by ketohexokinase: khk (118362219).
- D-Fructose 1-phosphate <=> Glycerone phosphate. D-Fructose 1-phosphate <=> Glycerone phosphate + D-Glyceraldehyde (R02568, EC 4.1.2.13). Catalysed by fructose-bisphosphate aldolase, class I: 118357595, 118358944, 118363383, 118363770, 118364174, 118376231, aldoaa, 118397452, aldocb.
- alpha-D-Glucose <=> beta-D-Glucose (R01602, EC 5.1.3.3). Catalysed by aldose 1-epimerase: galm (118399217).
- D-Glucono-1,5-lactone <=> D-Gluconic acid. D-Glucono-1,5-lactone + H2O <=> D-Gluconic acid (R01519, EC 3.1.1.17). Catalysed by gluconolactonase: rgn (118376907).
- beta-D-Glucose <=> beta-D-Glucose 6-phosphate. ATP + beta-D-Glucose <=> ADP + beta-D-Glucose 6-phosphate (R01600, EC 2.7.1.1, 2.7.1.2). Catalysed by hexokinase: 118364879, 118389288, 118391125, 118393388, hk1 (118398136), hkdc1 (118398146), 118402739; glucokinase: 118373264, 118393457.
- beta-D-Glucose <=> beta-D-Glucose 6-phosphate. beta-D-Glucose + ADP <=> beta-D-Glucose 6-phosphate + AMP (R09086, EC 2.7.1.147). Catalysed by ADP-dependent glucokinase: 118368478, 118375282, adpgk (118396364).
- alpha-D-Glucose <=> alpha-D-Glucose 6-phosphate. ATP + alpha-D-Glucose <=> ADP + alpha-D-Glucose 6-phosphate (R01786, EC 2.7.1.1, 2.7.1.2). Catalysed by hexokinase: 118364879, 118389288, 118391125, 118393388, hk1, hkdc1, 118402739; glucokinase: 118373264, 118393457.
- alpha-D-Glucose <=> alpha-D-Glucose 6-phosphate. alpha-D-Glucose + ADP <=> alpha-D-Glucose 6-phosphate + AMP (R09085, EC 2.7.1.147). Catalysed by ADP-dependent glucokinase: 118368478, 118375282, adpgk.
- D-Glucose 1-phosphate <=> alpha-D-Glucose 6-phosphate (R00959, EC 5.4.2.2). Catalysed by phosphoglucomutase: 118358860, 118393744, 118401713; phosphoglucomutase / phosphopentomutase: pgm2 (127917093).
- Butanoyl-CoA <=> Crotonoyl-CoA. Butanoyl-CoA + FAD <=> FADH2 + Crotonoyl-CoA (R01175, EC 1.3.8.1). Catalysed by butyryl-CoA dehydrogenase: 118373122.
- Benzoyl phosphate <=> Benzoate. Benzoyl phosphate + H2O <=> Benzoate + Orthophosphate (R01421, EC 3.6.1.7). Catalysed by acylphosphatase: 118389071, 118399339.
- D-Glucuronate <=> D-Glucuronate 1-phosphate. ATP + D-Glucuronate <=> ADP + D-Glucuronate 1-phosphate (R01476, EC 2.7.1.43). Catalysed by glucuronokinase: gkup (118380272), 118396835.
- Pyridoxal <=> 4-Pyridoxate. Pyridoxal + Oxygen + H2O <=> 4-Pyridoxate + Hydrogen peroxide (R01709, EC 1.2.3.1). Catalysed by aldehyde oxidase: aox5, aox6.
- Pyridoxamine <=> Pyridoxal. Pyridoxamine + H2O + Oxygen <=> Pyridoxal + Ammonia + Hydrogen peroxide (R01710, EC 1.4.3.5). Catalysed by pyridoxamine 5'-phosphate oxidase: 118357651, 118367030.
- Pyridoxine <=> Pyridoxal. Pyridoxine + Oxygen <=> Pyridoxal + Hydrogen peroxide (R01711, EC 1.4.3.5). Catalysed by pyridoxamine 5'-phosphate oxidase: 118357651, 118367030.
- L-Threonine <=> Glycine. L-Threonine <=> Glycine + Acetaldehyde (R00751, EC 4.1.2.48). Catalysed by threonine aldolase: tha1 (118397098).
- (S)-Lactate <=> Pyruvate. (S)-Lactate + NAD+ <=> Pyruvate + NADH + H+ (R00703, EC 1.1.1.27). Catalysed by L-lactate dehydrogenase: 118366155, 118392273, 118395999, ldha (118396273), ldhbb (118400893), 118400941.
- epsilon-Caprolactone <=> 6-Hydroxyhexanoic acid. epsilon-Caprolactone + H2O <=> 6-Hydroxyhexanoic acid (R03751, EC 3.1.1.17). Catalysed by gluconolactonase: rgn.
- 6-Hydroxyhexanoic acid <=> Adipate semialdehyde. 6-Hydroxyhexanoic acid + NADP+ <=> Adipate semialdehyde + NADPH + H+ (R05231, EC 1.1.1.2). Catalysed by alcohol dehydrogenase (NADP+): 118358836, akr1a1a, 118393571.
- 3-Hydroxy-3-(4-methylpent-3-en-1-yl)glutaryl-CoA <=> 7-Methyl-3-oxo-6-octenoyl-CoA. 3-Hydroxy-3-(4-methylpent-3-en-1-yl)glutaryl-CoA <=> 7-Methyl-3-oxo-6-octenoyl-CoA + Acetate (R08090, EC 4.1.3.4). Catalysed by hydroxymethylglutaryl-CoA lyase: hmgcl (118362374), 118368419, 118398393, hmgcll1 (118402772).
- 3-Hydroxy-5-methylhex-4-enoyl-CoA <=> 5-Methyl-3-oxo-4-hexenoyl-CoA. 3-Hydroxy-5-methylhex-4-enoyl-CoA + NAD+ <=> 5-Methyl-3-oxo-4-hexenoyl-CoA + NADH + H+ (R08094, EC 1.1.1.35). Catalysed by 3-hydroxyacyl-CoA dehydrogenase: hadh.
- O-Phospho-L-serine <=> 3-Phosphonooxypyruvate. O-Phospho-L-serine + 2-Oxoglutarate <=> 3-Phosphonooxypyruvate + L-Glutamate (R04173, EC 2.6.1.52). Catalysed by phosphoserine aminotransferase: 118372989.
- Protoanemonin <=> cis-Acetylacrylate. Protoanemonin + H2O <=> cis-Acetylacrylate (R05510, EC 3.1.1.45). Catalysed by carboxymethylenebutenolidase: cmbl (118374706).
- cis-4-Carboxymethylenebut-2-en-4-olide <=> 2-Maleylacetate. cis-4-Carboxymethylenebut-2-en-4-olide + H2O <=> 2-Maleylacetate (R03893, EC 3.1.1.45). Catalysed by carboxymethylenebutenolidase: cmbl.
- Chloroacetaldehyde <=> Chloroacetic acid. Chloroacetaldehyde + NAD+ + H2O <=> Chloroacetic acid + NADH + H+ (R05286, EC 1.2.1.3). Catalysed by aldehyde dehydrogenase (NAD+): 118363315, aldh3a2b, 118372471, 118377516, 118377601, 118377603, 118381193, aldh16a1.
- trans-3-Chloro-2-propene-1-ol <=> trans-3-Chloroallyl aldehyde. trans-3-Chloro-2-propene-1-ol + NAD+ <=> trans-3-Chloroallyl aldehyde + NADH + H+ (R05233, EC 1.1.1.1). Catalysed by S-(hydroxymethyl)glutathione dehydrogenase / alcohol dehydrogenase: 118362627, 118379376.
- trans-3-Chloroallyl aldehyde <=> trans-3-Chloroacrylic acid. trans-3-Chloroallyl aldehyde + H2O <=> trans-3-Chloroacrylic acid + 2 H+ (R05237, EC 1.2.1.3). Catalysed by aldehyde dehydrogenase (NAD+): 118363315, aldh3a2b, 118372471, 118377516, 118377601, 118377603, 118381193, aldh16a1.
- cis-3-Chloro-2-propene-1-ol <=> cis-3-Chloroallyl aldehyde. cis-3-Chloro-2-propene-1-ol + NAD+ <=> cis-3-Chloroallyl aldehyde + NADH + H+ (R05234, EC 1.1.1.1). Catalysed by S-(hydroxymethyl)glutathione dehydrogenase / alcohol dehydrogenase: 118362627, 118379376.
- cis-3-Chloroallyl aldehyde <=> cis-3-Chloroacrylic acid. cis-3-Chloroallyl aldehyde + H2O <=> cis-3-Chloroacrylic acid + 2 H+ (R05238, EC 1.2.1.3). Catalysed by aldehyde dehydrogenase (NAD+): 118363315, aldh3a2b, 118372471, 118377516, 118377601, 118377603, 118381193, aldh16a1.
- Phenylacetaldehyde <=> Phenylacetic acid. Phenylacetaldehyde + NAD+ + H2O <=> Phenylacetic acid + NADH + H+ (R02536, EC 1.2.1.5). Catalysed by aldehyde dehydrogenase (NAD(P)+): 118384738, aldh3b4, 127914554.
- Phenylacetaldehyde <=> Phenylacetic acid. Phenylacetaldehyde + NADP+ + H2O <=> Phenylacetic acid + NADPH + H+ (R02537, EC 1.2.1.5). Catalysed by aldehyde dehydrogenase (NAD(P)+): 118384738, aldh3b4, 127914554.
- cis-2-Chloro-4-carboxymethylenebut-2-en-1,4-olide <=> 2-Chloromaleylacetate. cis-2-Chloro-4-carboxymethylenebut-2-en-1,4-olide + H2O <=> 2-Chloromaleylacetate (R05511, EC 3.1.1.45). Catalysed by carboxymethylenebutenolidase: cmbl.
- trans-4-Carboxymethylenebut-2-en-4-olide <=> 2-Maleylacetate. trans-4-Carboxymethylenebut-2-en-4-olide + H2O <=> 2-Maleylacetate (R06838, EC 3.1.1.45). Catalysed by carboxymethylenebutenolidase: cmbl.
- 2,5-Dichloro-carboxymethylenebut-2-en-4-olide <=> 2,5-Dichloro-4-oxohex-2-enedioate. 2,5-Dichloro-carboxymethylenebut-2-en-4-olide + H2O <=> 2,5-Dichloro-4-oxohex-2-enedioate (R06835, EC 3.1.1.45). Catalysed by carboxymethylenebutenolidase: cmbl.
- 1-Hydroxymethylnaphthalene <=> 1-Naphthaldehyde. 1-Hydroxymethylnaphthalene + NAD+ <=> 1-Naphthaldehyde + NADH + H+ (R06917, EC 1.1.1.1). Catalysed by S-(hydroxymethyl)glutathione dehydrogenase / alcohol dehydrogenase: 118362627, 118379376.
- (2-Naphthyl)methanol <=> 2-Naphthaldehyde. (2-Naphthyl)methanol + NAD+ <=> 2-Naphthaldehyde + NADH + H+ (R06927, EC 1.1.1.1). Catalysed by S-(hydroxymethyl)glutathione dehydrogenase / alcohol dehydrogenase: 118362627, 118379376.
- 2,4-Diamino-6-nitrotoluene <=> 4-Acetamido-2-amino-6-nitrotoluene. 2,4-Diamino-6-nitrotoluene + Acetyl-CoA <=> 4-Acetamido-2-amino-6-nitrotoluene + CoA (R08036, EC 2.3.1.5). Catalysed by arylamine N-acetyltransferase: 118382098.
- Citronellyl-CoA <=> Geranoyl-CoA. Citronellyl-CoA + Acceptor <=> Geranoyl-CoA + Reduced acceptor (R08089, EC 1.3.99.-). Catalysed by citronellyl-CoA dehydrogenase: zgc:85777 (118398999).
- 5-Fluoromuconolactone <=> 2-Maleylacetate. 5-Fluoromuconolactone + H2O <=> 2-Maleylacetate + Hydrofluoric acid (R08120, EC 3.1.1.45). Catalysed by carboxymethylenebutenolidase: cmbl.
- 4-Fluoromuconolactone <=> 2-Maleylacetate. 4-Fluoromuconolactone + H2O <=> 2-Maleylacetate + Hydrofluoric acid (R08121, EC 3.1.1.45). Catalysed by carboxymethylenebutenolidase: cmbl.
- L-Fucose <=> L-Fucono-1,5-lactone. L-Fucose + NAD+ <=> L-Fucono-1,5-lactone + NADH + H+ (R08926, EC 1.1.1.122). Catalysed by D-threo-aldose 1-dehydrogenase: 118371525.
- L-Fuconate <=> 2-Dehydro-3-deoxy-L-fuconate. L-Fuconate <=> 2-Dehydro-3-deoxy-L-fuconate + H2O (R03688, EC 4.2.1.68). Catalysed by L-fuconate dehydratase: enosf1 (118361503).
- 2,3,5-Trichlorodienelactone <=> 2,3,5-Trichloromaleylacetate. 2,3,5-Trichlorodienelactone + H2O <=> 2,3,5-Trichloromaleylacetate (R09136, EC 3.1.1.45). Catalysed by carboxymethylenebutenolidase: cmbl.
- 3-Chloro-2-methyldienelactone <=> 3-Chloro-2-methylmaleylacetate. 3-Chloro-2-methyldienelactone + H2O <=> 3-Chloro-2-methylmaleylacetate (R09220, EC 3.1.1.45). Catalysed by carboxymethylenebutenolidase: cmbl.
- 2-Chloro-5-methyl-cis-dienelactone <=> 2-Chloro-5-methylmaleylacetate. 2-Chloro-5-methyl-cis-dienelactone + H2O <=> 2-Chloro-5-methylmaleylacetate (R09222, EC 3.1.1.45). Catalysed by carboxymethylenebutenolidase: cmbl.

Other genes on the map:
- amacr (118388116): alpha-methylacyl-CoA racemase isoform X1 [K01796; EC 5.1.99.4]
- fuom (118369453): fucose mutarotase [K02431; EC 5.1.3.29]
- pdhx (118401136): dihydrolipoamide dehydrogenase-binding protein of pyruvate dehydrogenase complex [K13997]

Name of this pathway: Microbial metabolism in diverse environments - Oncorhynchus keta (chum salmon)
KEGG pathway oke01120

Modules complete in this genome:
- Pentose phosphate pathway (Pentose phosphate cycle) (M00004)
- Pentose phosphate pathway, oxidative phase, glucose-6P => ribulose-5P (M00006)
- Pentose phosphate pathway, non-oxidative phase, fructose-6P => ribose-5P (M00007)
